Mergem of Model Exported from COBRA Toolbox translated to bigg (mergem v1.1.0) (felipeg210303/GEMcompare), a genome-scale metabolic model of an organism or community that the file does not name: subsystems with one or two reactions
The model file names no subsystems; reactions are grouped by the subsystem or pathway that their identifiers have in BiGG, VMH, KEGG or MetaCyc, so a group may be only a fragment of its pathway.

- H+ [extracellular space] + Urate [extracellular space] => H+ [cytoplasm] + Urate [cytoplasm]. Urate permease, no gene assigned.
- L-Malate [extracellular space] + Sodium [extracellular space] => L-Malate [cytoplasm] + Sodium [cytoplasm]. Namalate symporter, no gene assigned.
Subsystem: Transport, mitochondria

- ATP + L-Glutamine + TRNA(Gln) => AMP + L-Glutaminyl-tRNA(Gln) + Diphosphate in the cytoplasm. Glutaminyl-tRNA synthetase, no gene assigned.
- ATP + L-Leucine + TRNA(Leu) => AMP + L-Leucyl-tRNA(Leu) + Diphosphate in the cytoplasm. Leucyl-tRNA synthetase, no gene assigned.
Subsystem: Amino acid metabolism: Aminoacyl-tRNA biosynthesis

- 2-Oxoglutarate + 2 Reduced ferredoxin + L-Glutamine + 2 H+ => 2 Oxidized ferredoxin + 2 L-Glutamate in the cytoplasm. Glutamate synthase (ferredoxin) (EC 1.4.7.1), no gene assigned.
Subsystem: Glutamate metabolism

- Choline + NAD+ => Betaine aldehyde + H+ + NADH in the cytoplasm. Choline dehydrogenase (EC 1.1.1, 1.1.1.1), no gene assigned.
Subsystem: Other Amino Acid Metabolism

- 3-Hydroxypropanal + H+ + NADH <=> 1,3-Propanediol + NAD+ in the cytoplasm. 1,3-propanediol dehydrogenase (EC 1.1.1.202), no gene assigned.
Subsystem: Central Metabolism

- D-Glycerate 2-phosphate [extracellular space] + H+ [extracellular space] <=> D-Glycerate 2-phosphate [cytoplasm] + H+ [cytoplasm]. D Glycerate 2 phosphate transport inout via proton symport, encoded by GAP.
Subsystem: 2PG transport

- Acetate [extracellular space] + H+ [extracellular space] <=> Acetate [cytoplasm] + H+ [cytoplasm]. Acetate reversible transport via proton symport, encoded by 495.
Subsystem: Transport, eyespot

- ATP + H2O => ADP + H+ + Phosphate in the cytoplasm. ATP maintenance requirement (EC 3.6.1.15, 3.6.1.3, 3.6.1.5), encoded by SPONT.
Subsystem: Biomass and maintenance functions

- Farnesyl diphosphate + Isopentenyl diphosphate => Geranylgeranyl diphosphate + Diphosphate in the cytoplasm. Farnesyltranstransferase, no gene assigned.
Subsystem: Biosynthesis of steroids: Terpenoid backbone synthesis

- H2O [extracellular space] <=> H2O [cytoplasm]. H2O transport via diffusion, encoded by GAP.
Subsystem: Transport, Golgi Apparatus

- Isopentenyl diphosphate + All trans Pentaprenyl diphosphate => All trans Hexaprenyl diphosphate + Diphosphate in the cytoplasm. Trans pentaprenyltranstransferase (EC 2.5.1.-), encoded by GAP.
Subsystem: Quinone Biosynthesis

- D-Alanine => in the extracellular space. D-Alanine exchange, encoded by EX.
- D-Alanine + H2O + O2 => Hydrogen peroxide + Ammonium + Pyruvate in the cytoplasm. D amino acid oxidase (EC 1.4.3.19, 1.4.3.3), no gene assigned.
Subsystem: D-Alanine metabolism

- Butyrate (n-C4:0) => in the extracellular space. Butyrate (n-C4:0) exchange, encoded by EX.
Subsystem: SOB reactions

- Formate => in the extracellular space. Formate exchange, encoded by EX.
Subsystem: Transport, cytosol

- L-Proline => in the extracellular space. L-Proline exchange, encoded by EX.
Subsystem: Intracellular source/sink

- (S)-2-Acetolactate + Thiamine diphosphate <=> Hydroxy ethyl Thiamin diphosphate + Pyruvate in the cytoplasm. Acetolactate synthase small subunit (EC 2.2.1.6);Acetolactate synthase large subunit (EC 2.2.1.6)(BSU28310);Acetolactate synthas... <Preview truncated at 128 characters>, no gene assigned.
- H2O + NAD+ + Succinic semialdehyde => 2 H+ + NADH + Succinate in the cytoplasm. Succinate-semialdehyde dehydrogenase (NAD) (EC 1.2.1.16, 1.2.1.24), no gene assigned.
Subsystem: Butanoate metabolism

- 3-Oxoacyl-[acyl-carrierprotein] + H+ + NADPH => (3R)-3-Hydroxyacyl-[acyl-carrier protein] + NADP+ in the cytoplasm. (3R)-3-hydroxyacyl-[acyl-carrier-protein]:NADP+oxidoreductase, no gene assigned.
Subsystem: fatty acid elongation -- saturated

- H+ + NADPH + 3-Ketopimeloyl-ACP methyl ester <=> 3-Hydroxypimeloyl-ACP methyl ester + NADP+ in the cytoplasm. 3-hydroxypimeloyl-[acp]-methyl-ester:NADP+oxidoreductase, no gene assigned.
Subsystem: Biotin metabolism

- 2,5-Diaminopyrimidine nucleoside triphosphate => 2,5-Diamino-6-(5-triphosphoryl-3,4-trihydroxy-2-oxopentyl)-amino-4-oxopyrimidine in the cytoplasm. GTP cyclohydrolase I (EC 3.5.4.16) type 1;GTP cyclohydrolase I (EC 3.5.4.16) type 2(BSU03340), no gene assigned.
Subsystem: TETRAHYDROBIOPTERIN METABOLISM

- 6-Phospho-D-gluconate + NAD+ => CO2 + H+ + NADH + D-Ribulose 5-phosphate in the cytoplasm. 6-phospho-D-gluconate:NAD+2-oxidoreductase(decarboxylating), no gene assigned.
Subsystem: heterolactic fermentation

- H2O + Salicin 6-phosphate => 2 Hydroxymethyl phenol + Beta D glucose 6 phosphate in the cytoplasm. 6-phospho-beta-glucosidase (EC 3.2.1.86), no gene assigned.
- Acetyl phosphate + H2O => Acetate + 2 H+ + Phosphate in the cytoplasm. Acylphosphate phosphohydrolase (EC 3.6.1.7), putative, no gene assigned.
Subsystem: Energy Production and Conversion

- Adenylylselenate + ATP <=> 3-Phosphoadenylylselenate + ADP in the cytoplasm. ATP:adenylylsulfate3-phosphotransferase (EC 2.7.1.25), no gene assigned.
Subsystem: Selenoamino acid metabolism

- beta-D-Galactosyl-1,4-beta-D-glucosylceramide|Lactosylceramide|Gal-beta1->4Glc-beta1->1Cer|LacCer|Lactosyl-N-acylsphingosine|D-.... <Preview truncated at 128 characters> + H2O => D-Galactose + Glucosylceramide in the cytoplasm. beta-D-Galactosyl-1,4-beta-D-glucosylceramidegalactohydrolase, no gene assigned.
Subsystem: Sphingolipid metabolism

- 4-Hydroxybenzoate|Hydroxybenzoic acid|4-Hydroxybenzoic acid|Hydroxybenzenecarboxylic acid => CO2 + Phenol in the cytoplasm. 4-hydroxybenzoatecarboxy-lyase(phenol-forming), no gene assigned.
- Benzamide + H2O => Benzoate + Ammonium in the cytoplasm. Aliphatic amidase amiE (EC 3.5.1.4), no gene assigned.
Subsystem: Aminobenzoate degradation

- Acetyl-CoA + 20 H+ + 7 Malonyl CoA + 14 NADPH => 7 CO2 + 8 CoA + 6 H2O + Hexadecanoate (n-C16:0) + 14 NADP+ in the cytoplasm. B-ketoacyl synthetase (palmitate, n-C16:0) (EC 2.3.1.41, 2.3.1.85), no gene assigned.
Subsystem: Fatty acid elongation

- Glycerol 3-phosphate + Stearoyl-CoA (n-C18:0CoA) => 1-octadecanoyl-sn-glycerol 3-phosphate + CoA in the cytoplasm. Phosphate:acyl-ACP acyltransferase PlsX;Acyl-phosphate:glycerol-3-phosphate O-acyltransferase PlsY(BSU18070) (EC 2.3.1.15), no gene assigned.
Subsystem: superpathway of phospholipid biosynthesis I (bacteria)

- ATP + L-Xylose => ADP + L-Xylulose 1-phosphate in the cytoplasm. Rhamnulokinase (EC 2.7.1.5), no gene assigned.
Subsystem: Pentose and glucuronate interconversions

- UDP-D-glucuronate <=> UDP-L-iduronate in the cytoplasm. UDP-glucuronate 5-epimerase (EC 5.1.3.12), no gene assigned.
- H+ + NADH + UDP-N-acetyl-3-O-(1-carboxyvinyl)-D-glucosamine => NAD+ + UDP-N-acetylmuramate in the cytoplasm. UDP-N-acetylmuramate:NADP+oxidoreductase, no gene assigned.
Subsystem: Amino sugar and nucleotide sugar metabolism

- H2O + (2R)-O-Phospho-3-sulfolactate|(2R)-Phosphosulfolactate => (2R)-3-Sulfolactate + H+ + Phosphate in the cytoplasm. Probable 2-phosphosulfolactate phosphatase (EC 3.1.3.71), no gene assigned.
- D-arabino-3-Hexulose 6-phosphate|D-arabino-6-Phospho-hex-3-ulose => D-Fructose 6-phosphate in the cytoplasm. 6-phospho-3-hexuloisomerase, no gene assigned.
Subsystem: Methane metabolism

- ADP + H+ + Phosphoenolpyruvate => ATP + Pyruvate in the cytoplasm. Pyruvate kinase (EC 2.7.1.40), no gene assigned.
- D-Glucose 6-phosphate <=> D-Fructose 6-phosphate in the cytoplasm. Glucose-6-phosphate isomerase (EC 5.3.1.9), no gene assigned.
Subsystem: Glycolysis/Gluconeogenesis/Entner-Doudoroff pathway

- DUTP + Uridine => DUDP + UMP in the cytoplasm. Uridine kinase (EC 2.7.1.48) [C1], no gene assigned.
- ATP + Deoxyuridine => ADP + DUMP + H+ in the cytoplasm. Deoxyuridine kinase (ATP:Deoxyuridine) (EC 2.7.1.145, 2.7.1.21), no gene assigned.
Subsystem: Pyrimidine metabolism

- 2-Succinyl-6-hydroxy-2,4-cyclohexadiene-1-carboxylate => H2O + O-Succinylbenzoate in the cytoplasm. O-succinylbenzoate-CoA synthase (EC 4.2.1.113), no gene assigned.
Subsystem: Biosynthesis of steroids: Ubiquinone/Terpenoid-quinone biosynthesis

- 2 Hydrogen peroxide => 2 H2O + O2 in the cytoplasm. Catalase (EC 1.11.1.21, 1.11.1.6), no gene assigned.
Subsystem: ROS Detoxification

- Fe2+ + Protoporphyrin => H+ + Protoheme in the cytoplasm. Heme B synthesis reaction (EC 4.99.1.1), no gene assigned.
Subsystem: Heme Biosynthesis

- D-Alanyl-D-alanine + H2O => 2 D-Alanine in the extracellular space. D alanyl aminopeptidase (EC 3.4.13.22), no gene assigned.
- L-alanine-D-glutamate <=> L-alanine-L-glutamate in the cytoplasm. L-alanine-DL-glutamate epimerase (EC 5.1.1.20), no gene assigned.
Subsystem: Murein Recycling

- Prephytoene diphosphate => 15-cis-Phytoene + Diphosphate in the cytoplasm. Phytoene synthase (EC 2.5.1.32), no gene assigned.
Subsystem: Carotenoid biosynthesis

- All trans Hexaprenyl diphosphate + Isopentenyl diphosphate => All-trans-Heptaprenyl diphosphate + Diphosphate in the cytoplasm. Trans-hexaprenyltranstransferase (EC 2.5.1.-), no gene assigned.
Subsystem: Teichoic acid biosynthesis

- ATP + 2-(Formamido)-N1-(5-phospho-D-ribosyl)acetamidine => ADP + 5-amino-1-(5-phospho-D-ribosyl)imidazole + H+ + Phosphate in the cytoplasm. Phosphoribosylaminoimidazole synthetase (EC 6.3.3.1), no gene assigned.
Subsystem: Purine metabolism (De novo)

- S-Adenosyl-L-methionine + GTP + Reducedacceptor => (8S)-3,8-cyclo-7,8-dihydroguanosine 5-triphosphate + Acceptor + 5-Deoxyadenosine + L-Methionine in the cytoplasm. GTP3,8-cyclase[(8S)-3,8-cyclo-7,8-dihydroguanosine5-triphosphate-forming], no gene assigned.
Subsystem: Folate biosynthesis

- Isochorismate => Pyruvate + Salicylate in the cytoplasm. Spore photoproduct lyase (EC 4.1.99.-) (EC 4.2.99.21), no gene assigned.
Subsystem: siderophore biosynthesis

- 2-Methylnaphthalene|beta-Methylnaphthalene + Fumarate => Naphthyl-2-methyl-succinic acid in the cytoplasm. Spore photoproduct lyase (EC 4.1.99.-), no gene assigned.
Subsystem: Naphthalene degradation

- Phosphate + Propanoyl-CoA <=> CoA + Propanoyl phosphate in the cytoplasm. Phosphate acetyltransferase (EC 2.3.1.222, 2.3.1.8), no gene assigned.
Subsystem: Propanoate metabolism

- L-Malate + NAD+ <=> H+ + NADH + Oxaloacetate in the cytoplasm. Malate dehydrogenase (EC 1.1.1.299, 1.1.1.37), no gene assigned.
Subsystem: TCA cycle;Carbon fixation;CO2 fixation

- Isocitrate + NADP+ <=> 2-Oxoglutarate + CO2 + NADPH in the cytoplasm. Isocitrate dehydrogenase (NADP), no gene assigned.
- Acetyl-CoA + H2O + Oxaloacetate => Citrate + CoA + H+ in the cytoplasm. Citrate synthase (EC 2.3.3.1, 2.3.3.16, 2.3.3.3), no gene assigned.
Subsystem: Citric Acid Cycle

- CoA + Malonate semialdehyde + NAD+ => Acetyl-CoA + CO2 + NADH in the cytoplasm. Methylmalonate-semialdehyde dehydrogenase (malonic semialdehyde) (EC 1.2.1, 1.2.1.18, 1.2.1.27), no gene assigned.
Subsystem: Inositol Metabolism

- Betaine aldehyde + H2O + NADP+ => Glycine betaine + 2 H+ + NADPH in the cytoplasm. Betaine-aldehyde dehydrogenase (EC 1.2.1.8), no gene assigned.
Subsystem: Alternate Carbon and Nitrogen source, Amines and Polyamines Metabolism

- 3-Phospho-D-glycerate + NAD+ <=> 3-Phosphohydroxypyruvate + H+ + NADH in the cytoplasm. Phosphoglycerate dehydrogenase, no gene assigned.
Subsystem: Glycine, serine, alanine, and threonine metabolism

- N-Acetyl-D-glucosamine 6-phosphate <=> N-Acetyl-D-glucosamine 1-phosphate in the cytoplasm. Phosphoacetylglucosamine mutase (EC 5.4.2.3), no gene assigned.
Subsystem: Aminosugars metabolism

- S-Adenosylmethioninamine + Putrescine => 5-Methylthioadenosine + H+ + Spermidine in the cytoplasm. Spermidine synthase (EC 2.5.1.16), no gene assigned.
Subsystem: Methionine metabolism;Urea cycle and metabolism of amino groups

- H+ + Nicotinate + 5-Phospho-alpha-D-ribose 1-diphosphate <=> Nicotinate D-ribonucleotide + Diphosphate in the cytoplasm. NAPRTase (rev), no gene assigned.
Subsystem: NAD Metabolism

- O-Succinylbenzoyl-CoA => CoA + 1,4-Dihydroxy-2-naphthoate in the cytoplasm. Naphthoate synthase, no gene assigned.
- 2-Oxoglutarate + H+ + Isochorismate => 2-Succinyl-6-hydroxy-2,4-cyclohexadiene-1-carboxylate + CO2 + Pyruvate in the cytoplasm. 2 succinyl 6 hydroxy 2 4 cyclohexadiene 1 carboxylate synthase, no gene assigned.
Subsystem: Ubiquinone and other terpenoid-quinone biosynthesis

- UDP-N-acetylmuramoyl-L-alanyl-D-glutamyl-L-lysyl-D-alanyl-D-alanine + Undecaprenyl phosphate => Undecaprenyl-diphospho-N-acetylmuramoyl-L-alanyl-D-glutamyl-L-lysyl-D-alanyl-D-alanine + UMP in the cytoplasm. Phospho N acetylmuramoyl pentapeptide transferase alpha glutamate (EC 2.7.8.13), no gene assigned.
Subsystem: Peptidoglycan Metabolism

- L-Homoserine + NADP+ <=> L-Aspartate 4-semialdehyde + H+ + NADPH in the cytoplasm. Homoserine dehydrogenase (NADPH) (EC 1.1.1.3), no gene assigned.
- L-Aspartate 4-semialdehyde + NADP+ + Phosphate <=> 4-Phospho-L-aspartate + H+ + NADPH in the cytoplasm. Aspartate-semialdehyde dehydrogenase (EC 1.2.1.11), no gene assigned.
Subsystem: Glycine, serine and threonine metabolism;Lysine biosynthesis

- All trans Decaprenyl diphosphate + Isopentenyl diphosphate => Diphosphate + Undecaprenyl diphosphate in the cytoplasm. Undecaprenyl-diphosphate synthase, no gene assigned.
Subsystem: Polyprenyl Metabolism

- UDP-N-acetyl-D-mannosamine + Undecaprenyl diphospho N-acetyl-glucosamine <=> N-Acetyl-beta-D-mannosaminyl-1,4-N-acetyl-D- glucosaminyldiphosphoundecaprenol + UDP in the cytoplasm. N-acetylmannosaminyltransferase (EC 2.4.1.187), no gene assigned.
Subsystem: poly(ribitol phosphate) wall teichoic acid biosynthesis I (B. subtilis)

- Cephalosporin C + H2O <=> Acetate + Deacetylcephalosporin C + H+ in the cytoplasm. cephalosporin C deacetylase, no gene assigned.
Subsystem: Penicillin and cephalosporin biosynthesis

- H2O + Raffinose => D-Fructose + Melibiose in the cytoplasm. Raffinose hydrolyzing enzyme (EC 3.2.1.26), no gene assigned.
Subsystem: Raffinose Metabolism

- D-Glucose 6-phosphate + NAD+ => 3-Dehydro-D-glucose6-phosphate + H+ + NADH in the cytoplasm. D-glucose-6-phosphate:NAD[c] +oxidoreductase, no gene assigned.
Subsystem: kanosamine biosynthesis II

- H2O + L-Methionine + Oxidized thioredoxin <=> L-Methionine Sulfoxide + Reduced thioredoxin in the cytoplasm. Peptide methionine sulfoxide reductase MsrA (EC 1.8.4.11), no gene assigned.
Subsystem: Cysteine and methionine metabolism

- 3-Phosphohydroxypyruvate + L-Glutamate <=> 2-Oxoglutarate + O-Phospho-L-serine in the cytoplasm. Phosphoserine transaminase (EC 2.6.1.52), no gene assigned.
Subsystem: Amino acid metabolism: Glycine, Serine and Threonine metabolism

- 45 CDPglycerol + H2O + UDP-N-acetyl-D-glucosamine + UDP-N-acetyl-D-mannosamine + 45 UDPglucose => 45 CMP + Glycerol teichoic acid n45 unlinked glucose substituted + 91 H+ + 46 UDP + UMP in the cytoplasm. Glycerol teichoic acid  n45   unlinked  glucose substituted, no gene assigned.
- 2400 D-Alanine + 2400 ATP + 2400 CDPglycerol + Diglucosyl 1 2 diacylglycerol + 2400 H2O => 2400 AMP + 2400 CMP + 4800 H+ + Lipoteichoic acid n24 linked D alanine substituted + 2400 Diphosphate in the cytoplasm. Lipoteichoic acid synthesis  n24   unliked  D alanine substituted, no gene assigned.
Subsystem: Cell wall

- Glycolate + NADP+ <=> Glyoxylate + H+ + NADPH in the cytoplasm. Glyoxylate reductase (EC 1.1.1.26)|Glyoxylate reductase (EC 1.1.1.79)|hydroxypyruvate reductase (EC 1.1.1.81), no gene assigned.
- 2 Glyoxylate + H+ => 2 Hydroxy 3 oxopropanoate + CO2 in the cytoplasm. Glyoxalate carboligase (EC 4.1.1.47), no gene assigned.
Subsystem: Glyoxylate Metabolism

- Acetyl-CoA + L-Homoserine => O-Acetyl-L-homoserine + CoA in the cytoplasm. Acetyl-CoA:L-homoserineO-acetyltransferase, no gene assigned.
- Hydrogen sulfide + L-Serine <=> L-Cysteine + H2O in the cytoplasm. L-cysteine, no gene assigned.
Subsystem: Amino acid metabolism: Cysteine and Methionine metabolism

- N2-Acetyl-L-ornithine + L-Glutamate <=> N-Acetyl-L-glutamate + Ornithine in the cytoplasm. Ornithine transacetylase, no gene assigned.
Subsystem: Amino acid metabolism: Proline and Arginine metabolism

- GTP + 3 H2O => 2 5 Diamino 6 hydroxy 4 5 phosphoribosylamino pyrimidine + Formate + 2 H+ + Diphosphate in the cytoplasm. GTP cyclohydrolase II, no gene assigned.
- 5-Amino-6-(5-phosphoribosylamino)uracil + H+ + NADPH => 5-Amino-6-(5-phosphoribitylamino)uracil + NADP+ in the cytoplasm. 5-amino-6-(5-phosphoribosylamino)uracil reductase (EC 1.1.1.193), no gene assigned.
Subsystem: Riboflavin metabolism

- Ethanesulfonate + Reduced FMN + O2 => Acetaldehyde + FMN + H2O + Sulfite in the cytoplasm. Alkanesulfonate monooxygenase (EC 1.14.14.5), no gene assigned.
Subsystem: Phosphate and sulfur

- Acetoacetyl-CoA + H+ + NADPH => (S)-3-Hydroxybutanoyl-CoA + NADP+ in the cytoplasm. (S)-3-hydroxybutanoyl-CoA:NADP+oxidoreductase, no gene assigned.
Subsystem: acetyl-CoA fermentation to butanoate II

- (3S)-3-Hydroxyadipyl-CoA => Hydrogen + 3-Oxoadipyl-CoA in the cytoplasm. 3-hydroxyadipyl-CoA dehydrogenase, no gene assigned.
Subsystem: Phenylacetyl-CoA pathway

- D Glucurone + 2 H2O + NAD+ => D-Glucarate + 3 H+ + NADH in the cytoplasm. Aldehyde dehydrogenase  D Glucuronolactone  NADH (EC 1.2.1.3), no gene assigned.
- D-Glucarate => 2-Dehydro-3-deoxy-D-glucarate + H2O in the cytoplasm. Glucarate dehydratase (EC 4.2.1.40), no gene assigned.
Subsystem: Ascorbate and aldarate metabolism

- H+ + Molybdate + Adenylated molybdopterin => AMP + H2O + Molybdenum cofactor in the cytoplasm. adenylyl-molybdopterin:molybdatemolybdatetransferase(AMP-forming), no gene assigned.
Subsystem: molybdenum cofactor biosynthesis

- 3-Carboxy-1-hydroxypropyl-ThPP + Lipoamide <=> S-Succinyldihydrolipoamide|S-Succinyldihydrolipoamide-E|[Dihydrolipoyllysine-residue succinyltransferase] S-succinyldihydrolipoy... <Preview truncated at 128 characters> + Thiamine diphosphate in the cytoplasm. 2-oxoglutarate dehydrogenase E1 component (EC 1.2.4.2), no gene assigned.
- CoA + S-Succinyldihydrolipoamide|S-Succinyldihydrolipoamide-E|[Dihydrolipoyllysine-residue succinyltransferase] S-succinyldihydrolipoy... <Preview truncated at 128 characters> => Dihydrolipoamide + Succinyl-CoA in the cytoplasm. Dihydrolipoamide succinyltransferase component (E2) of 2-oxoglutarate dehydrogenase complex (EC 2.3.1.61), no gene assigned.
Subsystem: Citrate cycle (TCA cycle)

- H2O + Raffinose <=> D-Galactose + Sucrose in the cytoplasm. Alpha-galactosidase (EC 3.2.1.22), no gene assigned.
- ATP + D-Galactose => ADP + Alpha-D-Galactose 1-phosphate + H+ in the cytoplasm. Galactokinase, no gene assigned.
Subsystem: Galactose metabolism

- Methylisocitrate <=> Pyruvate + Succinate in the cytoplasm. Methylisocitrate lyase (EC 4.1.3.30), no gene assigned.
Subsystem: Anaplerotic Reactions

- H+ [extracellular space] + L-Isoleucine [extracellular space] => H+ [cytoplasm] + L-Isoleucine [cytoplasm]. L isoleucine reversible transport via proton symport, no gene assigned.
Subsystem: Transport, Vacuolar

- L-Alanine [extracellular space] + Sodium [extracellular space] <=> L-Alanine [cytoplasm] + Sodium [cytoplasm]. sodium/alanine symporter family protein, no gene assigned.
Subsystem: Transport, glyoxysome

- Di trans poly cis Undecaprenyl diphosphate + H2O => H+ + Phosphate + Undecaprenyl phosphate in the cytoplasm. Undecaprenyl-diphosphatase (EC 3.6.1.27), no gene assigned.
Subsystem: Peptidoglycan biosynthesis

- L-Aspartate 4-semialdehyde + H+ + NADH <=> L-Homoserine + NAD+ in the cytoplasm. Homoserine dehydrogenase  NADH   irreversible (EC 1.1.1.3), no gene assigned.
Subsystem: Amino acid metabolism: Homoserine biosynthesis

- L-Glutamate + H2O + NAD+ => 2-Oxoglutarate + H+ + NADH + Ammonium in the cytoplasm. Glutamate dehydrogenase  NAD (EC 1.4.1.2, 1.4.1.3, 1.4.1.4), no gene assigned.
Subsystem: Glutamate metabolism;Nitrogen metabolism;Arginine and proline metabolism

- Acetyl-CoA + L-Serine <=> O-Acetyl-L-serine + CoA in the cytoplasm. Serine O-acetyltransferase (EC 2.3.1.30), no gene assigned.
Subsystem: Cysteine metabolism;Sulfur metabolism

- 8-Amino-7-oxononanoate + L-Lysine <=> 7,8-Diaminononanoate + L-2-Aminoadipate 6-semialdehyde|2-Aminoadipate 6-semialdehyde in the cytoplasm. L-lysine:8-amino-7-oxononanoateaminotransferase, no gene assigned.
Subsystem: biotin biosynthesis II

- 5 H+ + 3 NADPH + Sulfite => 3 H2O + Hydrogen sulfide + 3 NADP+ in the cytoplasm. Sulfite reductase (NADPH2) (EC 1.8.1.2), no gene assigned.
- O-Acetyl-L-serine + Hydrogen sulfide => Acetate + L-Cysteine + H+ in the cytoplasm. Cysteine synthase (EC 2.5.1.47, 2.5.1.65), no gene assigned.
Subsystem: Cysteine Metabolism

- Apoprotein + Lipoyl-AMP <=> AMP + H+ + Protein N6-(lipoyl)lysine in the cytoplasm. Lipoate-protein ligase A, no gene assigned.
Subsystem: Lipoic acid metabolism

- Anthranilate + 5-Phospho-alpha-D-ribose 1-diphosphate => Diphosphate + N-(5-Phospho-D-ribosyl)anthranilate in the cytoplasm. Anthranilate phosphoribosyltransferase (EC 2.4.2.18), no gene assigned.
Subsystem: Tyrosine, Tryptophan, and Phenylalanine Metabolism

- Butanoyl-CoA + FAD => Crotonoyl-CoA + FADH2 in the cytoplasm. Acyl-CoA dehydrogenase (butanoyl-CoA) (EC 1.3.3.6, 1.3.8.1, 1.3.8.7), no gene assigned.
Subsystem: Fatty Acid Metabolism

- ATP + Thiamin => AMP + Thiamine diphosphate in the cytoplasm. Thiamine diphosphokinase (EC 2.7.6.2), no gene assigned.
Subsystem: Thiamine metabolism

- Acetyl-CoA + Demethylphosphinothricin|(2S)-2-Amino-4-(hydroxyphosphinyl)butanoic acid => CoA + N-Acetyldemethylphosphinothricin|N-Adpt in the cytoplasm. Putative phosphinothricin acetyltransferase ywnh (PPT N-acetyltransferase) (EC 2.3.1.183), no gene assigned.
Subsystem: Phosphonate and phosphinate metabolism

- (S)-3-Hydroxybutanoyl-CoA <=> Crotonoyl-CoA + H2O in the cytoplasm. 3-hydroxyacyl-CoA dehydratase (3-hydroxybutanoyl-CoA) (EC 4.2.1.150, 4.2.1.17, 4.2.1.55), no gene assigned.
Subsystem: Tryptophan metabolism

- Adenosine + DGTP => AMP + DGDP + H+ in the cytoplasm. Adenosine kinase, no gene assigned.
Subsystem: Purine synthesis

- ATP + CO2 + 7,8-Diaminononanoate => ADP + Dethiobiotin + 3 H+ + Phosphate in the cytoplasm. Dethiobiotin synthase (EC 6.3.3.3), no gene assigned.
Subsystem: Cofactor biosynthesis: Biotin biosynthesis

- 3-Methyl-2-oxobutanoate + H2O + 5,10-Methylenetetrahydrofolate => 2-Dehydropantoate + 5,6,7,8-Tetrahydrofolate in the cytoplasm. 3-methyl-2-oxobutanoate hydroxymethyltransferase (EC 2.1.2.11), no gene assigned.
Subsystem: Pantothenate and CoA biosynthesis

- 4-(cytidine 5-diphospho)-2-C-methyl-D-erythritol + ATP => 2-phospho-4-(cytidine 5-diphospho)-2-C-methyl-D-erythritol + ADP + H+ in the cytoplasm. 4-(cytidine 5-diphospho)-2-C-methyl-D-erythritol kinase (EC 2.7.1.148), no gene assigned.
- Dimethylallyl diphosphate + Isopentenyl diphosphate => Geranyl diphosphate + Diphosphate in the cytoplasm. Dimethylallyltranstransferase (EC 2.5.1.1), no gene assigned.
Subsystem: Biosynthesis of steroids

- NADP+ + D-Serine <=> 2-Aminomalonate semialdehyde + H+ + NADPH in the cytoplasm. D-serine dehydrogenase, no gene assigned.
- H2O + O-Phospho-L-serine => Phosphate + L-Serine in the cytoplasm. Phosphoserine phosphatase (L-serine) (EC 3.1.3.3), no gene assigned.
Subsystem: Glycine and Serine Metabolism

- LL-2,6-Diaminoheptanedioate <=> Meso-2,6-Diaminoheptanedioate in the cytoplasm. Diaminopimelate epimerase, no gene assigned.
Subsystem: Amino acid metabolism: Lysine biosynthesis

- 2-Oxoglutarate + L-Tyrosine <=> 3-(4-Hydroxyphenyl)pyruvate + L-Glutamate in the cytoplasm. Tyrosine transaminase (EC 2.6.1.1, 2.6.1.5, 2.6.1.57), no gene assigned.
Subsystem: Tyrosine metabolism

- H2O + myo-Inositol 4-phosphate|D-myo-Inositol 4-phosphate|1D-myo-Inositol 4-phosphate|1D-myo-Inositol 4-monophosphate|Inositol 4-phosp... <Preview truncated at 128 characters> => H+ + Myo-Inositol + Phosphate in the cytoplasm. Myo-inositol-1(or 4)-monophosphatase (EC 3.1.3.25), no gene assigned.
- 1D-myo-Inositol 3-phosphate|D-myo-Inositol 3-phosphate|myo-Inositol 3-phosphate|Inositol 3-phosphate|1D-myo-Inositol 3-monophosp... <Preview truncated at 128 characters> + H2O => H+ + Myo-Inositol + Phosphate in the cytoplasm. Myo-inositol-1(or 4)-monophosphatase (EC 3.1.3.25), no gene assigned.
Subsystem: Inositol phosphate metabolism

- N-((R)-4-Phosphopantothenoyl)-L-cysteine + H+ => CO2 + Pantetheine 4-phosphate in the cytoplasm. Phosphopantothenoylcysteine decarboxylase (EC 4.1.1.36), no gene assigned.
Subsystem: COA SYNTHESIS

- R-S-Cysteinylglycine + H2O => S-Substituted L-cysteine|R-S-Cysteine + Glycine in the cytoplasm. Probable cytosol aminopeptidase (EC 3.4.11.1) (Leucine aminopeptidase) (LAP) (Leucyl aminopeptidase), no gene assigned.
Subsystem: Glutathione metabolism

- S-Acetyldihydrolipoamide + CoA <=> Acetyl-CoA + Dihydrolipoamide in the cytoplasm. Pyruvate dehydrogenase (dihydrolipoamide) reversible (EC 2.3.1.12, 2.3.1.168), no gene assigned.
Subsystem: Glycolysis / Gluconeogenesis;Alanine and aspartate metabolism

- 2-Oxoglutarate + D-Phenylalanine <=> D-Glutamate + Phenylpyruvate in the cytoplasm. D-alanine aminotransferase (EC 2.6.1.21) (D-aspartate aminotransferase) (D-amino acid aminotransferase) (D-amino acid transamina... <Preview truncated at 128 characters>, no gene assigned.
Subsystem: Phenylalanine metabolism

- ATP + H+ + Bicarbonate + L-Threonine => H2O + L-Threonylcarbamoyladenylate + Diphosphate in the cytoplasm. ATP:L-threonyl,bicarbonateadenylyltransferase, no gene assigned.
Subsystem: N6-L-threonylcarbamoyladenosine37-modified tRNA biosynthesis

- (R)-2,3-Dihydroxy-3-methylpentanoate + NADP+ <=> (R)-3-Hydroxy-3-methyl-2-oxopentanoate + H+ + NADPH in the cytoplasm. Ketol-acid reductoisomerase (EC 1.1.1.86), no gene assigned.
- (S)-2-Aceto-2-hydroxybutanoate <=> (R)-3-Hydroxy-3-methyl-2-oxopentanoate in the cytoplasm. Ketol-acid reductoisomerase (EC 1.1.1.86), no gene assigned.
Subsystem: Valine, leucine and isoleucine biosynthesis

- 1-hydroxy-2-methyl-2-(E)-butenyl 4-diphosphate + H+ + NADPH => Dimethylallyl diphosphate + H2O + NADP+ in the cytoplasm. 4-hydroxy-3-methylbut-2-enyl diphosphate reductase (EC 1.17.1.2), no gene assigned.
- 1-hydroxy-2-methyl-2-(E)-butenyl 4-diphosphate + H+ + NADH => H2O + Isopentenyl diphosphate + NAD+ in the cytoplasm. 1-hydroxy-2-methyl-2-(E)-butenyl 4-diphosphate reductase (ipdp), no gene assigned.
Subsystem: Terpenoid backbone biosynthesis

- N-Acetyl-L-glutamate 5-semialdehyde + NADP+ + Phosphate <=> N-Acetyl-L-glutamyl 5-phosphate + H+ + NADPH in the cytoplasm. N-acetyl-g-glutamyl-phosphate reductase (EC 1.2.1.38), no gene assigned.
Subsystem: Urea cycle/amino group metabolism

- Arachidic acid + ATP + CoA => AMP + Arachidyl coenzyme A + Diphosphate in the cytoplasm. Fatty-acid--CoA ligase, no gene assigned.
Subsystem: Fatty acid degradation, peroxisome

- 2 hydroxy 3 keto 5 methylthiopentenyl 1 phosphate + H2O => 1 2 dihydroxy 3 keto 5 methylthiopentene + H+ + Phosphate in the cytoplasm. 2 hydroxy 3 keto 5 methylthiopentenyl 1 phosphate phophatase, no gene assigned.
Subsystem: Methionine and cysteine metabolism